AGORA2 Cutibacterium acnes C1: Vitamin B12 metabolism
Organism: Cutibacterium acnes C1
28 reactions and 29 genes.

reaction | equation | compartment | EC | gene rule | PMID
Cobinamide adenyltransferase | ATP + Cobinamide + H+ <=> Adenosyl cobinamide + triphosphate(5-) | cytosol | 2.5.1.17 | PAC1_RS02205 | -
Adenosyl cobinamide kinase | Adenosyl cobinamide + ATP => Adenosyl cobinamide phosphate + ADP + H+ | cytosol | 2.7.1.156 | WP_002519768.1 or PAC1_RS11725 or PAC1_RS11735 | -
Adenosyl cobinamide phosphate guanyltransferase | Adenosyl cobinamide phosphate + GTP + H+ => Adenosine-GDP-cobinamide + Diphosphate | cytosol | 2.7.1.156 | 1234380.3.463_35.peg | -
Adenosylcobalamin 5-phosphate synthase | Adenosine-GDP-cobinamide + N1-(alpha-D-ribosyl)-5,6-dimethylbenzimidazole => Adenosylcobalamin + GMP + H+ | cytosol | 3.1.3.73 | 1234380.3.464_37.peg | -
Adenosyl cobinamide kinase (GTP) | Adenosyl cobinamide + GTP => Adenosyl cobinamide phosphate + GDP + H+ | cytosol | 2.7.1.156 | WP_002519768.1 or PAC1_RS11725 or PAC1_RS11735 | -
precorrin-3B C17-methyltransferase | S-Adenosyl-L-methionine + cobalt-precorrin 3 => S-Adenosyl-L-homocysteine + cobalt-precorrin 4 | cytosol | 2.1.1.131 | 1234380.3.444_9.peg | -
S adenosyl L methionine precorrin 1 C methyltransferase | S-Adenosyl-L-methionine + Precorrin 1 <=> S-Adenosyl-L-homocysteine + dihydrosirohydrochlorin | cytosol | - | PAC1_RS02135 or PAC1_RS01680 or PAC1_RS02215 | -
S adenosyl L methionine uroporphyrinogen III C methyltransferase | S-Adenosyl-L-methionine + Uroporphyrinogen III <=> S-Adenosyl-L-homocysteine + H+ + Precorrin 1 | cytosol | - | PAC1_RS02215 or PAC1_RS02135 or PAC1_RS01680 | -
precorrin-2 C20-methyltransferase | S-Adenosyl-L-methionine + dihydrosirohydrochlorin => S-Adenosyl-L-homocysteine + H+ + Precorrin 3 A | cytosol | 2.1.1.130 | 1234380.3.442.peg | -
sirohydrochlorin dehydrogenase (NAD) | dihydrosirohydrochlorin + NAD+ => H+ + NADH + sirohydrochlorin | cytosol | 1.3.1.76, 2.1.1.107 | 1234380.3.347_2.peg or 1234380.3.445_1_2.peg or 1234380.3.445_1_2.peg or 1234380.3.461_2.peg | -
sirohydrochlorin ferrochelatase | Fe2+ + sirohydrochlorin => 3 H+ + Siroheme | cytosol | 2.1.1.107, 1.3.1.76, 4.99.1.4 | - | -
precorrin-6A reductase | cobalt-precorrin 6 + H+ + NADPH => cobalt-dihydro-precorrin 6 + NADP+ | cytosol | 1.3.1.54 | 1234380.3.462_15.peg | -
precorrin-6Y C5,15-methyltransferase (decarboxylating) | 2 S-Adenosyl-L-methionine + cobalt-dihydro-precorrin 6 => 2 S-Adenosyl-L-homocysteine + CO2 + cobalt-precorrin 8 + H+ | cytosol | 2.1.1.132 | 1234380.3.458_21.peg | -
precorrin-8X methylmutase | cobalt-precorrin 8 <=> Cobyrinate | cytosol | 5.4.1.2 | 1234380.3.452_24.peg | -
Cob(II)yrinate a,c-diamide synthase (glutamine-hydrolysing) | 2 ATP + Cobyrinate + 2 L-glutamine + H2O => 2 ADP + Cob(II)yrinate a,c diamide + 2 L-glutamate + H+ + Diphosphate | cytosol | 6.3.1.- | 1234380.3.460_27.peg | -
cob(II)yrinic acid a,c-diamide reductase | 2 Cob(II)yrinate a,c diamide + NADH => 2 Cob(I)yrinate a,c diamide + H+ + NAD+ | cytosol | 1.16.8.1 | PAC1_RS04925 | -
cob(I)yrinic acid a,c-diamide adenosyltransferase | ATP + Cob(I)yrinate a,c diamide + H+ => Adenosyl cobyrinate diamide + triphosphate(5-) | cytosol | 2.5.1.17 | 1234380.3.1332_31.peg or 1234380.3.459_31.peg | -
adenosylcobyric acid synthase (glutamine-hydrolysing) | Adenosyl cobyrinate diamide + 4 ATP + 4 L-glutamine + 4 H2O => adenosyl-cobyric acid + 4 ADP + 4 L-glutamate + 4 H+ + 4 phosphate | cytosol | 6.3.5.10 | 1234380.3.441.peg | -
adenosylcobinamide-phosphate synthase | adenosyl-cobyric acid + D-1-Aminopropan-2-ol O-phosphate + ATP => Adenosyl cobinamide phosphate + ADP + H+ + phosphate | cytosol | 6.3.1.10 | 1234380.3.440_33.peg | -
Oxygen Independent coproporphyrinogen-III oxidase | 2 S-Adenosyl-L-methionine + Coproporphyrinogen III => 2 CO2 + 2 5-Deoxyadenosine + 2 L-methionine + Protoporphyrinogen IX | cytosol | 1.3.99.22 | - | -
precorrin-3B C17-methyltransferase | S-Adenosyl-L-methionine + Precorrin 3B => S-Adenosyl-L-homocysteine + 3 H+ + Precorrin 4 | cytosol | 2.1.1.131 | 1234380.3.444_9.peg | -
precorrin-4 C11-methyltransferase | S-Adenosyl-L-methionine + Precorrin 4 => S-Adenosyl-L-homocysteine + H+ + Precorrin 5 | cytosol | 2.1.1.133 | 1234380.3.443.peg | -
Precorrin 5 <=> Precorrin 6X | S-Adenosyl-L-methionine + H2O + Precorrin 5 => Acetate + S-Adenosyl-L-homocysteine + H+ + Precorrin 6A | cytosol | 2.1.1.152 | 1234380.3.2038.peg | -
precorrin-6A reductase | H+ + NADPH + Precorrin 6A => NADP+ + Precorrin 6B | cytosol | 1.3.1.54 | 1234380.3.462_15.peg | -
precorrin-8X methylmutase | H+ + Precorrin 8 => Hydrogenobyrinate | cytosol | 5.4.1.2 | 1234380.3.452_24.peg | -
Hydrogenobyrinate  <=> Hydrogenobyrinate a,c diamide | 2 ATP + 2 L-glutamine + H2O + Hydrogenobyrinate => 2 ADP + 2 L-glutamate + H+ + Hydrogenobyrinate a,c diamide + Diphosphate | cytosol | 6.3.5.9, 6.3.5.11 | 1234380.3.460_27.peg | -
cobaltochelatase | ATP + Co2+ + H2O + Hydrogenobyrinate a,c diamide => ADP + Cob(II)yrinate a,c diamide + 3 H+ + phosphate | cytosol | 6.6.1.2 | 1234380.3.110_48.peg or 1234380.3.111_48_47.peg or 1234380.3.111_48_47.peg or 1234380.3.877_48_47.peg or 1234380.3.877_48_47.peg or 1234380.3.878_48_47.peg or 1234380.3.878_48_47.peg | -
alpha-ribazole 5-phosphate phosphatase | N1-(5-Phospho-alpha-D-ribosyl)-5,6-dimethylbenzimidazole + H2O => phosphate + N1-(alpha-D-ribosyl)-5,6-dimethylbenzimidazole | cytosol | 3.1.3.- | - | -

Genes: 1234380.3.463_35.peg, 1234380.3.440_33.peg, 1234380.3.441.peg, WP_002519768.1, PAC1_RS11725, PAC1_RS11735, 1234380.3.464_37.peg, PAC1_RS02205, 1234380.3.110_48.peg, 1234380.3.111_48_47.peg, 1234380.3.877_48_47.peg, 1234380.3.878_48_47.peg, 1234380.3.444_9.peg, 1234380.3.458_21.peg, 1234380.3.462_15.peg, 1234380.3.452_24.peg, 1234380.3.1332_31.peg, 1234380.3.459_31.peg, PAC1_RS04925, 1234380.3.460_27.peg, PAC1_RS02135, PAC1_RS01680, PAC1_RS02215, 1234380.3.443.peg, 1234380.3.442.peg, 1234380.3.2038.peg, 1234380.3.347_2.peg, 1234380.3.445_1_2.peg, 1234380.3.461_2.peg